Pathway: Homologous recombination - Clostridium sp. SY8519
KEGG pathway cls03440
Organism: Clostridium sp. SY8519 (Prokaryotes > Bacteria > Clostridia > Clostridium)
Derived from the reference map by orthology, which does not show that the pathway is active here.
Only part of this genome's gene assignments is listed here.
Class: Genetic Information Processing > Replication and repair

[Genes]
- CXIVA_23310: hypothetical protein [K00962; EC 2.7.7.8]
- CXIVA_11580: hypothetical protein [K02314; EC 5.6.2.3]
- CXIVA_24650: hypothetical protein [K02316; EC 2.7.7.101]
- CXIVA_05290: hypothetical protein [K02337; EC 2.7.7.7]
- CXIVA_09590: hypothetical protein [K02338; EC 2.7.7.7]
- CXIVA_21600: hypothetical protein [K02340; EC 2.7.7.7]
- HolB (CXIVA_11460): ATPase involved in DNA replication [K02341; EC 2.7.7.7]
- CXIVA_06500: hypothetical protein [K02342; EC 2.7.7.7]
- CXIVA_07100: hypothetical protein [K02342; EC 2.7.7.7]
- CXIVA_09270: hypothetical protein [K02343; EC 2.7.7.7]
- CXIVA_24120: hypothetical protein [K03169; EC 5.6.2.1]
- SbcC (CXIVA_09350): DNA repair protein SbcC/Rad50 [K03546]
- RuvB (CXIVA_23080): holliday junction resolvasome helicase subunit [K03551; EC 5.6.2.4]
- CXIVA_02230: hypothetical protein [K03581; EC 3.1.11.5]
- RecO (CXIVA_21950): DNA repair protein RecO (recombination protein O) [K03584]
- RecN (CXIVA_24190): DNA repair protein RecN (Recombination protein N) [K03631]
- CXIVA_16020: predicted transcriptional regulator containing an HTH domain [K03655; EC 5.6.2.4]
- CXIVA_22960: hypothetical protein [K03655; EC 5.6.2.4]
- CXIVA_03510: hypothetical protein [K03657; EC 5.6.2.4]
- CXIVA_16900: hypothetical protein [K03657; EC 5.6.2.4]
- UvrD (CXIVA_22170): superfamily I DNA and RNA helicase [K03657; EC 5.6.2.4]
- PrfA (CXIVA_22820): recombination protein U [K03700]
- CXIVA_23460: hypothetical protein [K03763; EC 2.7.7.7]
- PriA (CXIVA_25980): primosomal protein N' [K04066; EC 5.6.2.4]
- CXIVA_09250: hypothetical protein [K06187]
- CXIVA_21360: hypothetical protein [K16898; EC 5.6.2.4, 3.1.-.-]
- CXIVA_21350: hypothetical protein [K16899; EC 5.6.2.4, 3.1.-.-]
